Peptide metabolism in Alistipes onderdonkii WAL 8169 = DSM 19147
Subsystem of Alistipes onderdonkii DSM 19147 (Venkateshwaran-32/microbiome_butyrate_production_research-), a genome-scale metabolic model of Alistipes onderdonkii WAL 8169 = DSM 19147. It holds 18 reactions and 3 genes.

- L-alanyl-L-aspartate + H2O ⇌ L-alanine + L-aspartate(1-) in the cytoplasm. Hydrolysis of L-alanyl-L-aspartate (EC 3.4.11.23), encoded by g.29550.CDS.1435 or g.29550.CDS.2361 or g.29550.CDS.2536.
- L-alanyl-L-glutamine + H2O ⇌ L-alanine + L-glutamine in the cytoplasm. Hydrolysis of L-alanyl-L-glutamine (EC 3.4.11.23), encoded by g.29550.CDS.1435 or g.29550.CDS.2361 or g.29550.CDS.2536.
- L-alanyl-L-glutamate + H2O ⇌ L-alanine + L-glutamate(1-) in the cytoplasm. Hydrolysis of L-alanyl-L-glutamate (EC 3.4.11.23), encoded by g.29550.CDS.1435 or g.29550.CDS.2536 or g.29550.CDS.2361.
- L-alanylglycine + H2O ⇌ L-alanine + Glycine in the cytoplasm. Hydrolysis of L-alanylglycine (EC 3.4.11.23), encoded by g.29550.CDS.1435 or g.29550.CDS.2536 or g.29550.CDS.2361.
- L-alanyl-L-histidine + H2O ⇌ L-alanine + L-histidine in the cytoplasm. Hydrolysis of L-alanyl-L-histidine (EC 3.4.11.23), encoded by g.29550.CDS.1435 or g.29550.CDS.2536 or g.29550.CDS.2361.
- L-alanyl-L-leucine + H2O ⇌ L-alanine + L-leucine in the cytoplasm. Hydrolysis of L-alanyl-L-leucine (EC 3.4.11.23), encoded by g.29550.CDS.1435 or g.29550.CDS.2361 or g.29550.CDS.2536.
- L-alanyl-L-threonine + H2O ⇌ L-alanine + L-threonine in the cytoplasm. Hydrolysis of L-alanyl-L-threonine (EC 3.4.11.23), encoded by g.29550.CDS.1435 or g.29550.CDS.2361 or g.29550.CDS.2536.
- H2O + L-methionyl-L-alanine ⇌ L-alanine + L-methionine in the cytoplasm. Hydrolysis of L-methionyl-L-alanine (EC 3.4.11.23), encoded by g.29550.CDS.1435 or g.29550.CDS.2361 or g.29550.CDS.2536.
- Glycyl-L-methionine + H2O ⇌ Glycine + L-methionine in the cytoplasm. Hydrolysis of Glycyl-L-methionine (EC 3.4.11.23), encoded by g.29550.CDS.1435 or g.29550.CDS.2536 or g.29550.CDS.2361.
- Glycyl-L-asparagine + H2O ⇌ L-asparagine + Glycine in the cytoplasm. Hydrolysis of Glycyl-L-asparagine (EC 3.4.11.23), encoded by g.29550.CDS.1435 or g.29550.CDS.2361 or g.29550.CDS.2536.
- Glycyl-L-aspartate + H2O ⇌ L-aspartate(1-) + Glycine in the cytoplasm. Hydrolysis of Glycyl-L-aspartate (EC 3.4.11.23), encoded by g.29550.CDS.1435 or g.29550.CDS.2536 or g.29550.CDS.2361.
- Glycyl-L-glutamine + H2O ⇌ L-glutamine + Glycine in the cytoplasm. Hydrolysis of Glycyl-L-glutamine (EC 3.4.11.23), encoded by g.29550.CDS.1435 or g.29550.CDS.2361 or g.29550.CDS.2536.
- Glycyl-L-glutamate + H2O ⇌ L-glutamate(1-) + Glycine in the cytoplasm. Hydrolysis of Glycyl-L-glutamate (EC 3.4.11.23), encoded by g.29550.CDS.1435 or g.29550.CDS.2361 or g.29550.CDS.2536.
- Glycylleucine + H2O ⇌ Glycine + L-leucine in the cytoplasm. Hydrolysis of Glycylleucine (EC 3.4.11.2), encoded by g.29550.CDS.1435 or g.29550.CDS.2361 or g.29550.CDS.2536.
- Glycylphenylalanine + H2O ⇌ Glycine + L-phenylalanine in the cytoplasm. Hydrolysis of Glycylphenylalanine (EC 3.4.11.2), encoded by g.29550.CDS.1435 or g.29550.CDS.2361 or g.29550.CDS.2536.
- Glycylproline + H2O ⇌ Glycine + L-proline in the cytoplasm. Hydrolysis of Prolylglycine (EC 3.4.13.18), encoded by g.29550.CDS.1435 or g.29550.CDS.2536 or g.29550.CDS.2361.
- Glycyl-L-tyrosine + H2O ⇌ Glycine + L-tyrosine in the cytoplasm. Hydrolysis of Glycyl-L-tyrosine (EC 3.4.11.23), encoded by g.29550.CDS.1435 or g.29550.CDS.2536 or g.29550.CDS.2361.
- Gly-Cys + H2O → L-cysteine + Glycine in the cytoplasm. Gly-Cys aminopeptidase, encoded by g.29550.CDS.1435 or g.29550.CDS.2536 or g.29550.CDS.2361.